One subsystem of Path2Models BMID000000142335, a genome-scale metabolic model of Mycobacterium tuberculosis 7199-99: 26 reactions and 40 genes.
The model assigns no subsystems; reactions are grouped by the KEGG pathway of their KEGG reaction, so a group may be only a fragment of its pathway. Arrows are two-way because the pipeline did not curate directions.

reaction | equation | compartment | EC | gene rule | PMID
oxalosuccinate carboxy-lyase (2-oxoglutarate-forming) | H(+) + oxalatosuccinate(3-) <=> CO(2) + 2-oxoglutarate | intracellular | 1.1.1.41, 1.1.1.42, 4.1.1.- | MT7199_0067 or MT7199_3386 | -
2-oxoglutarate:ferredoxin oxidoreductase (decarboxylating) | 2 H(+) + CO(2) + 2 reduced ferredoxin + succinyl-CoA(5-) <=> CoA + 2 oxidized ferredoxin + 2-oxoglutarate | intracellular | 1.2.7.3 | MT7199_2487 or MT7199_2488 or MT7199_0471 or MT7199_0815 or MT7199_2245 or MT7199_3345 | -
Isocitrate:NAD+ oxidoreductase (decarboxylating) | NAD(+) + isocitrate(3-) <=> NADH(2-) + CO(2) + 2-oxoglutarate | intracellular | 1.1.1.286, 1.1.1.41 | MT7199_0067 or MT7199_3386 | -
R00621 | 2 H(+) + 2-oxoglutarate + Thiamine diphosphate <=> CO(2) + 3-Carboxy-1-hydroxypropyl-ThPP | intracellular | 1.2.4.2 | MT7199_0471 or MT7199_0815 or MT7199_2245 or MT7199_2487 or MT7199_2488 or MT7199_3345 | -
R03316 | [Dihydrolipoyllysine-residue succinyltransferase] S-succinyldihydrolipoyllysine + Thiamine diphosphate <=> 3-Carboxy-1-hydroxypropyl-ThPP + Enzyme N6-(lipoyl)lysine | intracellular | 1.2.4.2 | MT7199_0471 or MT7199_0815 or MT7199_2245 or MT7199_2487 or MT7199_2488 or MT7199_3345 | -
R03270 | H(+) + [Dihydrolipoyllysine-residue acetyltransferase] S-acetyldihydrolipoyllysine + Thiamine diphosphate <=> 2-Hydroxyethyl-ThPP + Enzyme N6-(lipoyl)lysine | intracellular | 1.2.4.1 | MT7199_0862 or MT7199_2273 or MT7199_2527 or MT7199_2528 or MT7199_0471 or MT7199_0815 or MT7199_2526 or MT7199_3345 | -
pyruvate:thiamin diphosphate acetaldehydetransferase (decarboxylating) | H(+) + H(+) + pyruvate + Thiamine diphosphate <=> CO(2) + 2-Hydroxyethyl-ThPP | intracellular | 1.2.4.1, 2.2.1.6, 4.1.1.1 | MT7199_0862 or MT7199_2273 or MT7199_2527 or MT7199_2528 or MT7199_1846 or MT7199_3039 or MT7199_3040 or MT7199_3533 or MT7199_3570 or MT7199_0471 or MT7199_0815 or MT7199_2526 or MT7199_3345 | -
GTP:oxaloacetate carboxy-lyase (adding GTP;phosphoenolpyruvate-forming) | H(+) + oxaloacetate + GTP <=> CO(2) + GDP(2-) + phosphoenolpyruvate | intracellular | 4.1.1.32 | MT7199_0215 | -
ITP:oxaloacetate carboxy-lyase (adding ITP; phosphoenolpyruvate-forming) | H(+) + CO(2) + phosphoenolpyruvate + IDP <=> ITP(3-) + oxaloacetate | intracellular | 4.1.1.32, 4.1.1.49 | MT7199_0215 | -
Succinate:CoA ligase (IDP-forming) | H(+) + phosphate + IDP + succinyl-CoA(5-) <=> CoA + succinate(2-) + ITP(3-) | intracellular | 6.2.1.4 | MT7199_0970 or MT7199_0971 | -
Succinate:CoA ligase (ADP-forming) | ADP + phosphate + succinyl-CoA(5-) <=> CoA + succinate(2-) + ATP | intracellular | 6.2.1.4, 6.2.1.5 | MT7199_0970 or MT7199_0971 | -
Succinate:CoA ligase (GDP-forming) | H(+) + CoA + succinate(2-) + GTP <=> GDP(2-) + phosphate + succinyl-CoA(5-) | intracellular | 6.2.1.4 | MT7199_0970 or MT7199_0971 | -
succinyl-CoA:enzyme N6-(dihydrolipoyl)lysine S-succinyltransferase | dihydrolipoylprotein + succinyl-CoA(5-) <=> CoA + [Dihydrolipoyllysine-residue succinyltransferase] S-succinyldihydrolipoyllysine | intracellular | 2.3.1.61 | MT7199_2245 or MT7199_0471 or MT7199_0815 or MT7199_2487 or MT7199_2488 or MT7199_3345 | -
Succinate:ubiquinone oxidoreductase | succinate(2-) + Ubiquinone <=> Ubiquinol + fumarate(2-) | intracellular | 1.3.5.1 | MT7199_0252 or MT7199_0253 or MT7199_1588 or MT7199_1589 or MT7199_1590 or MT7199_1591 or MT7199_3359 or MT7199_3360 or MT7199_3361 or MT7199_3362 | -
(S)-malate hydro-lyase (fumarate-forming) | H2O + fumarate(2-) <=> (S)-malate | intracellular | 4.2.1.2 | MT7199_1125 | -
(S)-malate:NAD+ oxidoreductase | H(+) + NADH(2-) + oxaloacetate <=> NAD(+) + (S)-malate | intracellular | 1.1.1.299, 1.1.1.37, 1.1.1.38 | MT7199_1269 | -
enzyme N6-(dihydrolipoyl)lysine:NAD+ oxidoreductase | H(+) + NADH(2-) + Enzyme N6-(lipoyl)lysine <=> dihydrolipoylprotein + NAD(+) | intracellular | 1.8.1.4 | MT7199_0471 or MT7199_0815 or MT7199_3345 or MT7199_2245 or MT7199_2487 or MT7199_2488 or MT7199_0862 or MT7199_2273 or MT7199_2526 or MT7199_2527 or MT7199_2528 | -
acetyl-CoA:enzyme N6-(dihydrolipoyl)lysine S-acetyltransferase | dihydrolipoylprotein + acetyl-CoA(4-) <=> CoA + [Dihydrolipoyllysine-residue acetyltransferase] S-acetyldihydrolipoyllysine | intracellular | 2.3.1.12 | MT7199_2526 or MT7199_0471 or MT7199_0815 or MT7199_0862 or MT7199_2273 or MT7199_2527 or MT7199_2528 or MT7199_3345 | -
acetyl-CoA:oxaloacetate C-acetyltransferase (thioester-hydrolysing) | H2O + acetyl-CoA(4-) + oxaloacetate <=> H(+) + CoA + citrate | intracellular | 2.3.3.1, 2.3.3.3, 4.1.3.7 | MT7199_0908 or MT7199_0915 or MT7199_1159 or MT7199_2529 or MT7199_3109 | -
citrate hydro-lyase (cis-aconitate-forming) | H2O + cis-aconitate(3-) <=> citrate | intracellular | 4.2.1.3, 4.2.1.4 | MT7199_1507 | -
acetyl-CoA:oxaloacetate C-acetyltransferase [(pro-S)-carboxymethyl-forming, ADP-phosphorylating] | CoA + citrate + ATP <=> acetyl-CoA(4-) + oxaloacetate + ADP + phosphate | intracellular | 2.3.3.8, 4.1.3.6 | MT7199_0908 or MT7199_0915 or MT7199_1159 or MT7199_2529 or MT7199_3109 | -
pyruvate:ferredoxin 2-oxidoreductase (CoA-acetylating) | H(+) + CO(2) + reduced ferredoxin + acetyl-CoA(4-) <=> CoA + oxidized ferredoxin + pyruvate | intracellular | 1.2.7.-, 1.2.7.1 | MT7199_0471 or MT7199_0815 or MT7199_0862 or MT7199_2273 or MT7199_2526 or MT7199_2527 or MT7199_2528 or MT7199_3345 | -
Pyruvate:carbon-dioxide ligase (ADP-forming) | pyruvate + ATP + bicarbonate <=> H(+) + oxaloacetate + ADP + phosphate | intracellular | 6.4.1.1 | MT7199_3002 | -
ATP:oxaloacetate carboxy-lyase (transphosphorylating;phosphoenolpyruvate-forming) | CO(2) + ADP + phosphoenolpyruvate <=> ATP + oxaloacetate | intracellular | 4.1.1.49 | MT7199_0215 | -
Isocitrate:NADP+ oxidoreductase | H(+) + oxalatosuccinate(3-) + NADPH <=> NADP(+) + isocitrate(3-) | intracellular | 1.1.1.42 | MT7199_0067 or MT7199_3386 | -
isocitrate hydro-lyase (cis-aconitate-forming) | H2O + cis-aconitate(3-) <=> isocitrate(3-) | intracellular | 4.2.1.3 | MT7199_1507 | -

Genes: MT7199_0862, MT7199_2273, MT7199_2527, MT7199_2528, MT7199_1846, MT7199_3039, MT7199_3040, MT7199_3533, MT7199_3570, MT7199_0471, MT7199_0815, MT7199_2526, MT7199_3345, MT7199_2245, MT7199_2487, MT7199_2488, MT7199_0215, MT7199_0970, MT7199_0971, MT7199_0067, MT7199_3386, MT7199_1125, MT7199_1507, MT7199_0908, MT7199_0915, MT7199_1159, MT7199_2529, MT7199_3109, MT7199_1269, MT7199_3002, MT7199_0252, MT7199_0253, MT7199_1588, MT7199_1589, MT7199_1590, MT7199_1591, MT7199_3359, MT7199_3360, MT7199_3361, MT7199_3362

Subsystem: Citrate cycle (TCA cycle)